AGORA2 Streptococcus mutans TCI 249: genome-scale metabolic model of Streptococcus mutans TCI 249 (version 2.01)
AGORA2 reconstructs the metabolism of human-associated microbes: drafts from KBase/ModelSEED refined with the DEMETER pipeline (Heinken et al. 2023, PMID 36658342).

The model has 1387 reactions, 1353 metabolites and 819 genes. Metabolites by compartment: cytosol 1198, extracellular space 155.

Subsystems (reactions, genes):
- Exchange/demand reaction: 167, 118
- Transport, extracellular: 145, 94
- Glycerophospholipid metabolism: 129, 38
- Fatty acid synthesis: 116, 7
- Cell wall biosynthesis: 60, 34
- Nucleotide interconversion: 49, 49
- Glycolysis/gluconeogenesis: 32, 52
- Folate metabolism: 27, 26
- Xenobiotics metabolism: 27, 17
- Valine, leucine, and isoleucine metabolism: 26, 24
- Methionine and cysteine metabolism: 25, 27
- Arginine and proline metabolism: 23, 27
- Pyrimidine synthesis: 23, 30
- Starch and sucrose metabolism: 20, 13
- Ubiquinone and other terpenoid-quinone biosynthesis: 18, 0
- Peptide metabolism: 18, 3
- Purine catabolism: 17, 21
- Pyruvate metabolism: 17, 29
- Tryptophan metabolism: 15, 14
- Flavonoid, isoflavonoid, and polyphenol metabolism: 15, 14
- Histidine metabolism: 15, 26
- Pyrimidine catabolism: 14, 16
- Pentose phosphate pathway: 14, 19
- Fructose and mannose metabolism: 14, 23
- NAD metabolism: 14, 17
- Vitamin B12 metabolism: 13, 3
- Glycine, serine, alanine, and threonine metabolism: 13, 24
- Aminosugar metabolism: 12, 20
- Reactions with no subsystem: 12, 14
- Phenylalanine metabolism: 12, 21
- CoA synthesis: 11, 12
- Galactose metabolism: 11, 18
- Plant polysaccharide degradation: 11, 6
- Pentose and glucuronate interconversions: 11, 16
- Fatty acid oxidation: 11, 10
- Lysine metabolism: 11, 11
- Citric acid cycle: 11, 13
- Purine synthesis: 10, 16
- Propanoate metabolism: 9, 16
- Vitamin B6 metabolism: 8, 9
- Alanine and aspartate metabolism: 8, 13
- Urea cycle: 7, 8
- Sulfur metabolism: 7, 10
- Miscellaneous: 7, 11
- Heme synthesis: 7, 2
- Squalene and cholesterol synthesis: 7, 15
- Terpenoid backbone biosynthesis: 6, 3
- Vitamin B2 metabolism: 6, 15
- Glutamate metabolism: 6, 11
- Inositol phosphate metabolism: 6, 5
- Tyrosine metabolism: 5, 12
- Beta-alanine metabolism: 5, 9
- Butanoate metabolism: 5, 9
- Glutathione metabolism: 5, 8
- O-glycan degradation: 5, 2
- Thiamine metabolism: 5, 9
- Nucleotide salvage pathway: 4, 7
- N-glycan degradation: 4, 2
- Drug metabolism: 4, 2
- Nucleotide sugar metabolism: 4, 8
- Cholesterol metabolism: 4, 3
- Lipopolysaccharide biosynthesis: 4, 6
- Vitamin A metabolism: 4, 5
- Unassigned: 4, 9
- Sphingolipid metabolism: 3, 1
- Ascorbate and aldarate metabolism: 3, 4
- Tetrahydrobiopterin metabolism: 3, 3
- Glyoxylate and dicarboxylate metabolism: 3, 3
- Benzoate degradation: 2, 3
- Zeatin biosynthesis: 2, 2
- Aminobenzoate degradation: 2, 2
- Biotin metabolism: 2, 5
- Atrazine degradation: 2, 2
- C5-branched dibasic acid metabolism: 2, 3
- Methane metabolism: 2, 2
- Bile acid metabolism: 2, 3
- tRNA Charging: 2, 1
- Histone phosphorylation: 2, 6
- Limonene and pinene degradation: 2, 2
- ROS detoxification: 2, 3
- Taurine and hypotaurine metabolism: 2, 2
- Carbon fixation pathways in prokaryotes: 1, 1
- Steroid metabolism: 1, 1
- Toluene degradation: 1, 1
- Geraniol degradation: 1, 2
- Biosynthesis of siderophore group nonribosomal peptides: 1, 1
- Primary amine metabolism: 1, 2
- Cyanoamino acid metabolism: 1, 2
- Oxidative phosphorylation: 1, 2
- Lipoate metabolism: 1, 1
- Carbon fixation in photosynthetic organisms: 1, 1
- Selenoamino acid metabolism: 1, 1
- Others: 1, 3
- CoA catabolism: 1, 1
- Bile acid synthesis: 1, 2